Nucleotide metabolism - Agrobacterium rubi
KEGG pathway arui01232
Organism: Agrobacterium rubi (Prokaryotes > Bacteria > Alphaproteobacteria > Agrobacterium)
Derived from the reference map by orthology, which does not show that the pathway is active here.
Class: Pathway map

[Guanine ribonucleotide biosynthesis, IMP => GDP,GTP (module M00050, complete in this genome)]
1) IMP => Xanthosine 5'-phosphate. IMP + NAD+ + H2O <=> Xanthosine 5'-phosphate + NADH + H+ (R01130, EC 1.1.1.205). Catalysed by IMP dehydrogenase: guaB (G6M88_10310).
2) Xanthosine 5'-phosphate => GMP. ATP + Xanthosine 5'-phosphate + Ammonia <=> AMP + Diphosphate + GMP (R01230, EC 6.3.5.2). Catalysed by GMP synthase (glutamine-hydrolysing): G6M88_06735, guaA (G6M88_09050). Alternatively: ATP + Xanthosine 5'-phosphate + L-Glutamine + H2O <=> AMP + Diphosphate + GMP + L-Glutamate (R01231, EC 6.3.5.2). Catalysed by GMP synthase (glutamine-hydrolysing): G6M88_06735, guaA.
3) GMP <=> GDP. ATP + GMP <=> ADP + GDP (R00332, EC 2.7.4.8). Catalysed by guanylate kinase: gmk (G6M88_12825).
4) GDP <=> GTP. ATP + GDP <=> ADP + GTP (R00330, EC 2.7.4.6). Catalysed by nucleoside-diphosphate kinase: ndk (G6M88_12915).

[Pyrimidine ribonucleotide biosynthesis, UMP => UDP/UTP,CDP/CTP (module M00052, complete in this genome)]
1) UMP <=> UDP. ATP + UMP <=> ADP + UDP (R00158, EC 2.7.4.22). Catalysed by uridylate kinase: G6M88_00260.
2) UDP <=> UTP. ATP + UDP <=> ADP + UTP (R00156, EC 2.7.4.6). Catalysed by nucleoside-diphosphate kinase: ndk.
3) UTP => CTP. ATP + UTP + Ammonia <=> ADP + Orthophosphate + CTP (R00571, EC 6.3.4.2). Catalysed by CTP synthase: G6M88_00085. Alternatively: ATP + UTP + L-Glutamine + H2O <=> ADP + Orthophosphate + CTP + L-Glutamate (R00573, EC 6.3.4.2). Catalysed by CTP synthase: G6M88_00085.
4) CTP <=> CDP. ATP + CDP <=> ADP + CTP (R00570, EC 2.7.4.6). Catalysed by nucleoside-diphosphate kinase: ndk.

[Adenine ribonucleotide degradation, AMP => Urate (module M00958, complete in this genome)]
1) AMP => IMP. Reaction R00181. No gene is listed for this step.
2) IMP => Inosine. IMP + H2O <=> Inosine + Orthophosphate (R01126, EC 3.1.3.5). Catalysed by 5'/3'-nucleotidase: surE (G6M88_14285); 5'-nucleotidase / UDP-sugar diphosphatase: G6M88_05330.
3) From the substrate of step 1: AMP => Adenosine. AMP + H2O <=> Adenosine + Orthophosphate (R00183, EC 3.1.3.5). Catalysed by 5'/3'-nucleotidase: surE; 5'-nucleotidase / UDP-sugar diphosphatase: G6M88_05330.
4) Adenosine => Inosine. Adenosine + H2O <=> Inosine + Ammonia (R01560, EC 3.5.4.4). Catalysed by adenosine deaminase: G6M88_08715; purine-nucleoside/S-methyl-5'-thioadenosine phosphorylase / adenosine deaminase: pgeF (G6M88_03640).
5) Inosine <=> Hypoxanthine. Inosine + Orthophosphate <=> Hypoxanthine + alpha-D-Ribose 1-phosphate (R01863, EC 2.4.2.1). Catalysed by purine-nucleoside phosphorylase: G6M88_08150; purine-nucleoside/S-methyl-5'-thioadenosine phosphorylase / adenosine deaminase: pgeF.
6) Hypoxanthine => Xanthine. Hypoxanthine + NAD+ + H2O <=> Xanthine + NADH + H+ (R01768, EC 1.17.1.4). Catalysed by xanthine dehydrogenase YagR molybdenum-binding subunit: G6M88_20985; xanthine dehydrogenase YagS FAD-binding subunit: G6M88_20980; xanthine dehydrogenase small subunit: xdhA (G6M88_04100); xanthine dehydrogenase large subunit: xdhB (G6M88_04105); xanthine dehydrogenase YagT iron-sulfur-binding subunit: paoA (G6M88_20975).
7) Xanthine => Urate. Xanthine + NAD+ + H2O <=> Urate + NADH + H+ (R02103, EC 1.17.1.4). Catalysed by xanthine dehydrogenase YagR molybdenum-binding subunit: G6M88_20985; xanthine dehydrogenase YagS FAD-binding subunit: G6M88_20980; xanthine dehydrogenase small subunit: xdhA; xanthine dehydrogenase large subunit: xdhB; xanthine dehydrogenase YagT iron-sulfur-binding subunit: paoA.

[Adenine ribonucleotide biosynthesis, IMP => ADP,ATP (module M00049, complete in this genome)]
1) IMP => N6-(1,2-Dicarboxyethyl)-AMP. GTP + IMP + L-Aspartate <=> GDP + Orthophosphate + N6-(1,2-Dicarboxyethyl)-AMP (R01135, EC 6.3.4.4). Catalysed by adenylosuccinate synthase: G6M88_04625, G6M88_23920.
2) N6-(1,2-Dicarboxyethyl)-AMP => AMP. N6-(1,2-Dicarboxyethyl)-AMP <=> Fumarate + AMP (R01083, EC 4.3.2.2). Catalysed by adenylosuccinate lyase: G6M88_01625.
3) AMP <=> ADP. ATP + AMP <=> 2 ADP (R00127, EC 2.7.4.3). Catalysed by adenylate kinase: G6M88_13380.
4) ADP <=> ATP. ATP + NDP <=> ADP + Nucleoside triphosphate (R00331, EC 2.7.4.6). Catalysed by nucleoside-diphosphate kinase: ndk.

[Guanine ribonucleotide degradation, GMP => Urate (module M00959, complete in this genome)]
1) GMP => Guanosine. GMP + H2O <=> Guanosine + Orthophosphate (R01227, EC 3.1.3.5). Catalysed by 5'/3'-nucleotidase: surE; 5'-nucleotidase / UDP-sugar diphosphatase: G6M88_05330.
2) Guanosine <=> Guanine. Guanosine + Orthophosphate <=> Guanine + alpha-D-Ribose 1-phosphate (R02147, EC 2.4.2.1). Catalysed by purine-nucleoside phosphorylase: G6M88_08150; purine-nucleoside/S-methyl-5'-thioadenosine phosphorylase / adenosine deaminase: pgeF.
3) Guanine => Xanthine. Guanine + H2O <=> Xanthine + Ammonia (R01676, EC 3.5.4.3). Catalysed by guanine deaminase: guaD (G6M88_04125).
4) Xanthine => Urate. Reaction R02103 (G6M88_20985, G6M88_20980, xdhA, xdhB, paoA), as in step 7 of module M00958.

[Deoxyribonucleotide biosynthesis, ADP/GDP/CDP/UDP => dATP/dGTP/dCTP/dUTP (module M00053, partly present)]
1) ADP => dADP. dADP + Thioredoxin disulfide + H2O <=> Thioredoxin + ADP (R02017, EC 1.17.4.1). Catalysed by ribonucleoside-diphosphate reductase alpha chain: G6M88_01815.
2) dADP <=> dATP. ATP + dADP <=> ADP + dATP (R01137, EC 2.7.4.6). Catalysed by nucleoside-diphosphate kinase: ndk.
3) New starting compound: GDP => dGDP. dGDP + Thioredoxin disulfide + H2O <=> GDP + Thioredoxin (R02019, EC 1.17.4.1). Catalysed by ribonucleoside-diphosphate reductase alpha chain: G6M88_01815.
4) dGDP <=> dGTP. ATP + dGDP <=> ADP + dGTP (R01857, EC 2.7.4.6). Catalysed by nucleoside-diphosphate kinase: ndk.
5) New starting compound: CDP => dCDP. dCDP + Thioredoxin disulfide + H2O <=> Thioredoxin + CDP (R02024, EC 1.17.4.1). Catalysed by ribonucleoside-diphosphate reductase alpha chain: G6M88_01815.
6) dCDP <=> dCTP. ATP + dCDP <=> ADP + dCTP (R02326, EC 2.7.4.6). Catalysed by nucleoside-diphosphate kinase: ndk.
7) New starting compound: UDP <=> dUDP. dUDP + Thioredoxin disulfide + H2O <=> Thioredoxin + UDP (R02018, EC 1.17.4.1). Catalysed by ribonucleoside-diphosphate reductase alpha chain: G6M88_01815.
8) dUDP <=> dUTP. ATP + dUDP <=> ADP + dUTP (R02331, EC 2.7.4.6). Catalysed by nucleoside-diphosphate kinase: ndk.

[Pyrimidine deoxyribonucleotide biosynthesis, UDP => dTTP (module M00938, partly present)]
1) UDP <=> dUDP. Reaction R02018 (G6M88_01815), as in step 7 of module M00053.
2) dUDP <=> dUTP. Reaction R02331 (ndk), as in step 8 of module M00053.
3) dUTP => dUMP. dUTP + H2O <=> dUMP + Diphosphate (R02100, EC 3.6.1.23). Catalysed by dUTP diphosphatase: dut (G6M88_09200).
4) dUMP => dTMP. dUMP + 5,10-Methylenetetrahydrofolate <=> Dihydrofolate + dTMP (R02101, EC 2.1.1.45). Catalysed by thymidylate synthase: G6M88_02805.
5) dTMP => dTDP. ATP + dTMP <=> ADP + dTDP (R02094, EC 2.7.4.9). Catalysed by dTMP kinase: G6M88_00530.
6) dTDP <=> dTTP. ATP + dTDP <=> ADP + dTTP (R02093, EC 2.7.4.6). Catalysed by nucleoside-diphosphate kinase: ndk.

[Further reactions]
AMP => Adenine. AMP + H2O <=> Adenine + D-Ribose 5-phosphate (R00182, EC 3.2.2.4). Catalysed by AMP nucleosidase: amn (G6M88_12345).
Adenine <=> AMP. AMP + Diphosphate <=> Adenine + 5-Phospho-alpha-D-ribose 1-diphosphate (R00190, EC 2.4.2.7). Catalysed by adenine phosphoribosyltransferase: G6M88_03725.
Adenine => Hypoxanthine. Adenine + H2O <=> Hypoxanthine + Ammonia (R01244, EC 3.5.4.2). Catalysed by adenine deaminase: ade (G6M88_04005), G6M88_05975.
Hypoxanthine => IMP. IMP + Diphosphate <=> Hypoxanthine + 5-Phospho-alpha-D-ribose 1-diphosphate (R01132, EC 2.4.2.8). Catalysed by hypoxanthine phosphoribosyltransferase: hpt (G6M88_18145).
dGTP => Deoxyguanosine. dGTP + H2O <=> Deoxyguanosine + Triphosphate (R01856, EC 3.1.5.1). Catalysed by dGTPase: G6M88_14235.
dGMP => Deoxyguanosine. dGMP + H2O <=> Deoxyguanosine + Orthophosphate (R01968, EC 3.1.3.5, 3.1.3.89). Catalysed by 5'/3'-nucleotidase: surE; 5'-nucleotidase: G6M88_12590, G6M88_23930; 5'-nucleotidase / UDP-sugar diphosphatase: G6M88_05330.
Deoxyguanosine <=> Guanine. Deoxyguanosine + Orthophosphate <=> Guanine + 2-Deoxy-D-ribose 1-phosphate (R01969, EC 2.4.2.1). Catalysed by purine-nucleoside phosphorylase: G6M88_08150.
Guanine => GMP. GMP + Diphosphate <=> Guanine + 5-Phospho-alpha-D-ribose 1-diphosphate (R01229, EC 2.4.2.22, 2.4.2.8). Catalysed by hypoxanthine phosphoribosyltransferase: hpt; xanthine phosphoribosyltransferase: gpt (G6M88_01800).
dGMP <=> dGDP. ATP + dGMP <=> ADP + dGDP (R02090, EC 2.7.4.8). Catalysed by guanylate kinase: gmk.
Cytosine => Uracil. Cytosine + H2O <=> Uracil + Ammonia (R00974, EC 3.5.4.1). Catalysed by cytosine/creatinine deaminase: G6M88_16525, G6M88_21170.
Uracil => UMP. UMP + Diphosphate <=> Uracil + 5-Phospho-alpha-D-ribose 1-diphosphate (R00966, EC 2.4.2.9). Catalysed by uracil phosphoribosyltransferase: upp (G6M88_08720).
UMP => Uridine. UMP + H2O <=> Uridine + Orthophosphate (R00963, EC 3.1.3.5). Catalysed by 5'/3'-nucleotidase: surE; 5'-nucleotidase / UDP-sugar diphosphatase: G6M88_05330.
Uridine <=> Uracil. Uridine + Orthophosphate <=> Uracil + alpha-D-Ribose 1-phosphate (R01876, EC 2.4.2.3). Catalysed by uridine phosphorylase: G6M88_17760.
CMP => Cytidine. CMP + H2O <=> Cytidine + Orthophosphate (R00511, EC 3.1.3.5). Catalysed by 5'/3'-nucleotidase: surE; 5'-nucleotidase / UDP-sugar diphosphatase: G6M88_05330.
CMP <=> CDP. ATP + CMP <=> ADP + CDP (R00512, EC 2.7.4.25). Catalysed by CMP/dCMP kinase: G6M88_18560.
Cytidine => Uridine. Cytidine + H2O <=> Uridine + Ammonia (R01878, EC 3.5.4.5). Catalysed by cytidine deaminase: G6M88_08145.
dUMP => dUDP. ATP + dUMP <=> ADP + dUDP (R02098, EC 2.7.4.9). Catalysed by dTMP kinase: G6M88_00530.
dUMP => Deoxyuridine. dUMP + H2O <=> Deoxyuridine + Orthophosphate (R02102, EC 3.1.3.5, 3.1.3.89). Catalysed by 5'/3'-nucleotidase: surE; 5'-nucleotidase: G6M88_12590, G6M88_23930; 5'-nucleotidase / UDP-sugar diphosphatase: G6M88_05330.
Deoxyuridine => dUMP. ATP + Deoxyuridine <=> ADP + dUMP (R02099, EC 2.7.1.21). Catalysed by thymidine kinase: G6M88_03970.
dCMP => Deoxycytidine. dCMP + H2O <=> Deoxycytidine + Orthophosphate (R01664, EC 3.1.3.5, 3.1.3.89). Catalysed by 5'/3'-nucleotidase: surE; 5'-nucleotidase: G6M88_12590, G6M88_23930; 5'-nucleotidase / UDP-sugar diphosphatase: G6M88_05330.
dCMP <=> dCDP. ATP + dCMP <=> ADP + dCDP (R01665, EC 2.7.4.25). Catalysed by CMP/dCMP kinase: G6M88_18560.
Deoxycytidine => Deoxyuridine. Deoxycytidine + H2O <=> Deoxyuridine + Ammonia (R02485, EC 3.5.4.5). Catalysed by cytidine deaminase: G6M88_08145.
dCTP => dUTP. dCTP + H2O <=> dUTP + Ammonia (R02325, EC 3.5.4.13). Catalysed by dCTP deaminase: G6M88_09585, G6M88_23910.
dTMP => Thymidine. dTMP + H2O <=> Thymidine + Orthophosphate (R01569, EC 3.1.3.5, 3.1.3.89). Catalysed by 5'/3'-nucleotidase: surE; 5'-nucleotidase: G6M88_12590, G6M88_23930; 5'-nucleotidase / UDP-sugar diphosphatase: G6M88_05330.
Thymidine => dTMP. ATP + Thymidine <=> ADP + dTMP (R01567, EC 2.7.1.21). Catalysed by thymidine kinase: G6M88_03970.
Thymidine <=> Thymine. Thymidine + Orthophosphate <=> Thymine + 2-Deoxy-D-ribose 1-phosphate (R01570, EC 2.4.2.4). Catalysed by thymidine phosphorylase: deoA (G6M88_08160).
dTTP => dTMP. dTTP + H2O <=> dTMP + Diphosphate (R11323, EC 3.6.1.9, 3.6.1.-). Catalysed by nucleoside triphosphate diphosphatase: mazG (G6M88_00820); nucleoside triphosphate pyrophosphatase: G6M88_07545, G6M88_10050.
Adenosine <=> Adenine. Adenosine + Orthophosphate <=> Adenine + alpha-D-Ribose 1-phosphate (R01561, EC 2.4.2.1). Catalysed by purine-nucleoside phosphorylase: G6M88_08150; purine-nucleoside/S-methyl-5'-thioadenosine phosphorylase / adenosine deaminase: pgeF.
Xanthine => Xanthosine 5'-phosphate. Xanthosine 5'-phosphate + Diphosphate <=> Xanthine + 5-Phospho-alpha-D-ribose 1-diphosphate (R02142, EC 2.4.2.22, 2.4.2.8). Catalysed by hypoxanthine phosphoribosyltransferase: hpt; xanthine phosphoribosyltransferase: gpt.
Xanthosine 5'-phosphate => Xanthosine. Xanthosine 5'-phosphate + H2O <=> Xanthosine + Orthophosphate (R02719, EC 3.1.3.5). Catalysed by 5'/3'-nucleotidase: surE; 5'-nucleotidase / UDP-sugar diphosphatase: G6M88_05330.
Xanthosine <=> Xanthine. Xanthosine + Orthophosphate <=> Xanthine + alpha-D-Ribose 1-phosphate (R02297, EC 2.4.2.1). Catalysed by purine-nucleoside phosphorylase: G6M88_08150.
ATP => AMP. ATP + H2O <=> AMP + Diphosphate (R00087, EC 3.6.1.9). Catalysed by nucleoside triphosphate diphosphatase: mazG.
GTP => GMP. GTP + H2O <=> GMP + Diphosphate (R00426, EC 3.6.1.9). Catalysed by nucleoside triphosphate diphosphatase: mazG.
UTP => UMP. UTP + H2O <=> UMP + Diphosphate (R00662, EC 3.6.1.9, 3.6.1.-). Catalysed by nucleoside triphosphate diphosphatase: mazG; nucleoside triphosphate pyrophosphatase: G6M88_07545, G6M88_10050.
CTP => CMP. CTP + H2O <=> CMP + Diphosphate (R00515, EC 3.6.1.9, 3.6.1.-). Catalysed by nucleoside triphosphate diphosphatase: mazG; nucleoside triphosphate pyrophosphatase: G6M88_07545, G6M88_10050.
XTP => Xanthosine 5'-phosphate. XTP + H2O <=> Xanthosine 5'-phosphate + Diphosphate (R02720, EC 3.6.1.66). Catalysed by XTP/dITP diphosphohydrolase: rdgB (G6M88_08240).
dIDP <=> dITP. ATP + dIDP <=> ADP + dITP (R03530, EC 2.7.4.6). Catalysed by nucleoside-diphosphate kinase: ndk.
dITP => 2'-Deoxyinosine 5'-phosphate. dITP + H2O <=> 2'-Deoxyinosine 5'-phosphate + Diphosphate (R03531, EC 3.6.1.66). Catalysed by XTP/dITP diphosphohydrolase: rdgB.
2'-Deoxyinosine 5'-phosphate => Deoxyinosine. 2'-Deoxyinosine 5'-phosphate + H2O <=> Deoxyinosine + Orthophosphate (R12958, EC 3.1.3.5, 3.1.3.89). Catalysed by 5'/3'-nucleotidase: surE; 5'-nucleotidase: G6M88_12590, G6M88_23930; 5'-nucleotidase / UDP-sugar diphosphatase: G6M88_05330.
Deoxyinosine <=> Hypoxanthine. Deoxyinosine + Orthophosphate <=> Hypoxanthine + 2-Deoxy-D-ribose 1-phosphate (R02748, EC 2.4.2.1). Catalysed by purine-nucleoside phosphorylase: G6M88_08150.
IDP <=> ITP. ATP + IDP <=> ADP + ITP (R00722, EC 2.7.4.6). Catalysed by nucleoside-diphosphate kinase: ndk.
dAMP <=> dADP. ATP + dAMP <=> ADP + dADP (R01547, EC 2.7.4.3). Catalysed by adenylate kinase: G6M88_13380.
dAMP => Deoxyadenosine. dAMP + H2O <=> Deoxyadenosine + Orthophosphate (R02088, EC 3.1.3.5, 3.1.3.89). Catalysed by 5'/3'-nucleotidase: surE; 5'-nucleotidase: G6M88_12590, G6M88_23930; 5'-nucleotidase / UDP-sugar diphosphatase: G6M88_05330.
Deoxyadenosine => Deoxyinosine. Deoxyadenosine + H2O <=> Deoxyinosine + Ammonia (R02556, EC 3.5.4.4). Catalysed by adenosine deaminase: G6M88_08715.
Deoxyadenosine <=> Adenine. Deoxyadenosine + Orthophosphate <=> Adenine + 2-Deoxy-D-ribose 1-phosphate (R02557, EC 2.4.2.1). Catalysed by purine-nucleoside phosphorylase: G6M88_08150.

[Modules complete in this genome]
Adenine ribonucleotide biosynthesis, IMP => ADP,ATP (M00049)
Guanine ribonucleotide biosynthesis, IMP => GDP,GTP (M00050)
Pyrimidine ribonucleotide biosynthesis, UMP => UDP/UTP,CDP/CTP (M00052)
Guanine ribonucleotide degradation, GMP => Urate (M00959)
Adenine ribonucleotide degradation, AMP => Urate (M00958)
